One subsystem of EMBL GEMs Halomonas campaniensis LS21, a genome-scale metabolic model of Halomonas campaniensis LS21: 16 reactions and 13 genes.
The model file names no subsystems; reactions are grouped by the subsystem or pathway that their identifiers have in BiGG, VMH, KEGG or MetaCyc, so a group may be only a fragment of its pathway.

- L-Lysine + O2 => CO2 + H+ + H2O + 5-Aminopentanamide in the cytosol. Lysine oxygenase (EC 1.13.12.2), no gene assigned.
- H2O + 5-Aminopentanamide => 5-Aminopentanoate + Ammonia in the cytosol. APENTAMAH (EC 3.5.1.30), encoded by WP_038484002.1.
- 2-Oxoglutarate + 5-Aminopentanoate <=> L-Glutamate + 5-Oxopentanoate in the cytosol. 5-aminopentanoate:2-oxoglutarate aminotransferase (EC 2.6.1.48), encoded by WP_038478671.1 or WP_038486928.1.
- L-Glutamate + 2 Oxoadipate <=> 2-Oxoglutarate + L 2 Aminoadipate in the cytosol. 2 aminoadipate transaminase (EC 2.6.1.39), no gene assigned.
- 2-Oxoglutarate + D-Lysine <=> D-Glutamate + 6-Amino-2-oxohexanoate in the cytosol. D Lysine2 oxoglutarate aminotransferase, no gene assigned.
- 6-Amino-2-oxohexanoate <=> H2O + Delta1-Piperideine-2-carboxylate in the cytosol. PPD2CSPp spontaneous cyclization reaction, no gene assigned.
- H+ + NADPH + Delta1-Piperideine-2-carboxylate => NADP+ + L-Pipecolate in the cytosol. L PipecolateNADP 2 oxidoreductase (EC 1.5.1.21), no gene assigned.
- O2 + L-Pipecolate => H+ + Hydrogen peroxide + 2,3,4,5-Tetrahydropyridine-2-carboxylate in the cytosol. L Pipecolateoxygen 1 6 oxidoreductase (EC 1.5.3.7), encoded by WP_038479007.1.
- H+ + H2O + 2,3,4,5-Tetrahydropyridine-2-carboxylate <=> L 2 Aminoadipate 6 semialdehyde in the cytosol. AAPSAS (EC 1.2.1.31, 1.4.1.18), no gene assigned.
- H2O + NAD+ + L 2 Aminoadipate 6 semialdehyde => 2 H+ + NADH + L 2 Aminoadipate in the cytosol. L-aminoadipate-semialdehyde dehydrogenase (NADH) (EC 1.2.1.31), encoded by WP_038479001.1.
- H2O + NAD+ + 5-Oxopentanoate => 2 H+ + NADH + Glutarate in the cytosol. Glutarate-semialdehyde:NAD+ oxidoreductase (EC 1.2.1.20), encoded by WP_038477410.1 or WP_038484769.1 or WP_038485577.1 or WP_038485827.1.
- ATP + CoA + Glutarate => ADP + Phosphate + Glutaryl-CoA in the cytosol. Glutaryl-CoA synthetase (EC 6.2.1.6), encoded by WP_009722518.1.
- FAD + H+ + Glutaryl-CoA => Crotonoyl-CoA + CO2 + FADH2 in the cytosol. Glutaryl-CoA dehydrogenase (citosol) (EC 1.3.99.7), encoded by WP_038481600.1.
- L-Lysine <=> D-Lysine in the cytosol. Lysine racemase (EC 5.1.1.9), no gene assigned.
- H+ + 2 Oxoadipate + Lipoamide => CO2 + S-Glutaryldihydrolipoamide in the cytosol. 2 Oxoadipatelipoamde 2 oxidoreductase decarboxylating and acceptor succinylating (EC 1.2.4.2), encoded by WP_038482415.1.
- CoA + S-Glutaryldihydrolipoamide => Dihydrolipoamide + Glutaryl-CoA in the cytosol. Glutaryl CoAdihydrolipoamide S succinyltransferase (EC 2.3.1.61), encoded by WP_038486567.1.

Subsystem: Lysine metabolism